Phenylalanine metabolism in Salmonella enterica subsp enterica serovar Enteritidis str 648900 1 16
Subsystem of AGORA2 Salmonella enterica subsp enterica serovar Enteritidis str 648900 1 16, a genome-scale metabolic model of Salmonella enterica subsp enterica serovar Enteritidis str 648900 1 16, version 2.01. It holds 20 reactions and 33 genes.

1. 3-deoxy-D-arabino-heptulosonate 7-phosphate synthetase (DDPA), EC 4.1.2.15
   D-Erythrose 4-phosphate + Water + Phosphoenolpyruvate => 2-Dehydro-3-deoxy-D-arabino-heptonate 7-phosphate + hydrogenphosphate  (cytosol)
   Genes: unknown gene and (SEEE0116_RS33155 or SEEE0116_RS39405 or SEEE0116_RS34395) and unknown gene

2. 3-dehydroquinate synthase (DHQS), EC 4.2.3.4
   2-Dehydro-3-deoxy-D-arabino-heptonate 7-phosphate => 3-Dehydroquinate + hydrogenphosphate  (cytosol)
   Genes: WP_000439826.1 or SEEE0116_RS41585

3. 3-dehydroquinate dehydratase, irreversible (DHQTi), EC 4.2.1.10
   3-Dehydroquinate => 3-Dehydroshikimate + Water  (cytosol)
   Genes: SEEE0116_RS39355

4. shikimate dehydrogenase (SHK3Dr), EC 1.1.1.25
   3-Dehydroshikimate + proton + Nicotinamide adenine dinucleotide phosphate - reduced <=> Nicotinamide adenine dinucleotide phosphate + Shikimate  (cytosol)
   Genes: SEEE0116_RS38645 or SEEE0116_RS39350 or WP_000166716.1 or SEEE0116_RS40260 or WP_000451194.1 or WP_000383488.1

5. shikimate:NAD+ 3-oxidoreductase (SHK3OR)
   Nicotinamide adenine dinucleotide + Shikimate <=> 3-Dehydroshikimate + proton + Nicotinamide adenine dinucleotide - reduced  (cytosol)
   Genes: WP_000383488.1

6. shikimate kinase (SHKK), EC 2.7.1.71
   ATP + Shikimate => ADP + proton + Shikimate 5-phosphate  (cytosol)
   Genes: 984222.3.1325_3.peg or 984222.3.3609_1.peg

7. 3-phosphoshikimate 1-carboxyvinyltransferase (PSCVT), EC 2.5.1.19
   Phosphoenolpyruvate + Shikimate 5-phosphate <=> 5-O-(1-Carboxyvinyl)-3-phosphoshikimate + hydrogenphosphate  (cytosol)
   Genes: 984222.3.3916_6.peg

8. chorismate synthase (CHORS), EC 4.2.3.5
   5-O-(1-Carboxyvinyl)-3-phosphoshikimate => chorismate + hydrogenphosphate  (cytosol)
   Genes: 984222.3.952.peg

9. chorismate mutase (CHORM), EC 5.4.99.5
   chorismate => Prephenate  (cytosol)
   Genes: 984222.3.1773_10_23.peg or 984222.3.1775_10_13.peg

10. L-arogenate aminotransferase (LAGAT)
   L-Arogenate + 2-Oxoglutarate <=> L-glutamate + Prephenate  (cytosol)
   Genes: SEEE0116_RS46155 or WP_000581213.1

11. Phenylalanine Transaminase (PHETA1), EC 2.6.1.1, 2.6.1.42, 2.6.1.5, 2.6.1.57, 2.6.1.58, 2.6.1.9
   2-Oxoglutarate + L-phenylalanine <=> L-glutamate + keto-phenylpyruvate  (cytosol)
   Genes: 984222.3.1664_21.peg or 984222.3.2312_16.peg or 984222.3.3437_21.peg or 984222.3.3896_21.peg or 984222.3.4203_21.peg or 984222.3.486_20.peg or 984222.3.88_21.peg

12. L-arogenate:2-oxoglutarate aminotransferase (LARGNAT), EC 2.6.1.57
   L-Arogenate + Oxaloacetate <=> L-aspartate + Prephenate  (cytosol)
   Genes: 984222.3.1664_21.peg or 984222.3.2312_16.peg or 984222.3.3437_21.peg or 984222.3.3896_21.peg or 984222.3.4203_21.peg or 984222.3.486_20.peg or 984222.3.88_21.peg

13. prephenate dehydratase (PPNDH), EC 4.2.1.51
   proton + Prephenate => Carbon dioxide + Water + keto-phenylpyruvate  (cytosol)
   Genes: 984222.3.1775_10_13.peg

14. L-quinate:NADP+ 3-oxidoreductase (QUI3OR)
   Nicotinamide adenine dinucleotide phosphate + Quinate <=> 3-Dehydroquinate + proton + Nicotinamide adenine dinucleotide phosphate - reduced  (cytosol)
   Genes: WP_000383488.1

15. Quinate:NAD+ 5-oxidoreductase (QUI5OR)
   Nicotinamide adenine dinucleotide + Quinate <=> 3-Dehydroquinate + proton + Nicotinamide adenine dinucleotide - reduced  (cytosol)
   Genes: WP_000383488.1

16. 2-hydroxy-6-ketonona-2,4-dienedioic acid hydrolase (HKNDDH), EC 3.7.1.-
   Water + 2-Hydroxy-6-oxonona-2,4-diene-1,9-dioate => proton + 2-Oxopent-4-enoate + Succinate  (cytosol)
   Genes: SEEE0116_RS26890

17. 2-hydroxy-6-ketononotrienedioate hydrolase (HKNTDH), EC 3.7.1.14
   Water + 2-hydroxy-6-ketononatrienedioate => Fumarate + proton + 2-Oxopent-4-enoate  (cytosol)
   Genes: SEEE0116_RS26890

18. L-Phenylalanine Carboxy-Lyase (PHYCBOXL), EC 4.1.1.28, 4.1.1.53
   proton + L-phenylalanine => Carbon dioxide + 2-phenylethanamine  (cytosol)
   Genes: WP_001005548.1 or SEEE0116_RS40740

19. Phenethylamine Oxidase (PEAMNO), EC 1.4.3.21, 1.4.3.4, 1.4.3.6
   Water + O2 + 2-phenylethanamine => Hydrogen peroxide + Ammonium + phenylacetaldehyde  (cytosol)
   Genes: WP_001094307.1

20. L-Phenylalanine ammonia-lyase (PhAL)
   L-phenylalanine <=> trans-Cinnamate + Ammonium  (cytosol)
   Genes: SEEE0116_RS33770 or WP_001095241.1